One subsystem of AGORA2 Salmonella enterica subsp enterica serovar Enteritidis str 596866 70, a genome-scale metabolic model of Salmonella enterica subsp enterica serovar Enteritidis str 596866 70, version 2.01: 18 reactions and 17 genes.

1. L-aspartate oxidase, EC 1.4.3.16
   L-aspartate + H2O + O2 → Hydrogen peroxide + Ammonium + Oxaloacetate  (cytosol)
   Genes: SEEE6670_RS26120
   MetaNetX MNXR81763

2. L-aspartate oxidase, EC 1.4.3.16
   L-aspartate + Fumarate → H+ + Iminoaspartate + Succinate  (cytosol)

3. quinolinate synthase, EC 4.1.99.-
   Dihydroxyacetone phosphate + Iminoaspartate → 2 H2O + phosphate + quinolinate(2-)  (cytosol)
   Genes: 910415.3.4238.peg
   MetaNetX MNXR84092

4. Nicotinate-Nucleotide Diphosphorylase (Carboxylating), EC 2.4.2.19
   2 H+ + 5-Phospho-alpha-D-ribose 1-diphosphate + quinolinate(2-) → CO2 + Nicotinate D-ribonucleotide + Diphosphate  (cytosol)
   Genes: 910415.3.682.peg
   Rhea 12736; KEGG R03348; MetaNetX MNXR101980

5. Nicotinate-Nucleotide Adenylyltransferase, EC 2.7.7.1, 2.7.7.18
   ATP + H+ + Nicotinate D-ribonucleotide → Deamino-NAD+ + Diphosphate  (cytosol)
   Genes: 910415.3.4338.peg
   Rhea 22863; KEGG R03005; MetaNetX MNXR101978

6. NAD synthase (nh3), EC 6.3.1.5, 6.3.5.1
   ATP + Deamino-NAD+ + Ammonium → AMP + H+ + NAD+ + Diphosphate  (cytosol)
   Genes: 910415.3.2346.peg
   Rhea 21191; KEGG R00189; MetaNetX MNXR101897

7. Nicotinate-nucleotide dimethylbenzimidazole phosphoribosyltransferase, EC 2.4.2.21
   5,6-Dimethylbenzimidazole + Nicotinate D-ribonucleotide → N1-(5-Phospho-alpha-D-ribosyl)-5,6-dimethylbenzimidazole + H+ + Nicotinate  (cytosol)
   Genes: SEEE6670_RS38350
   MetaNetX MNXR3837

8. NAPRTase, EC 2.4.2.11
   H+ + Nicotinate + 5-Phospho-alpha-D-ribose 1-diphosphate → Nicotinate D-ribonucleotide + Diphosphate  (cytosol)
   Genes: SEEE6670_RS40590
   MetaNetX MNXR101910

9. Nicotinate D-Ribonucleotide Phosphohydrolase, EC 3.1.3.-, 3.1.3.5
   H2O + Nicotinate D-ribonucleotide → Nicotinate D-ribonucleoside + phosphate  (cytosol)
   Genes: SEEE6670_RS40265 or SEEE6670_RS32595
   Rhea 30938; KEGG R03346; MetaNetX MNXR102027

10. nucleotide phosphatase, EC 2.4.2.1
   H+ + Nicotinate + alpha-D-Ribose 1-phosphate ⇌ Nicotinate D-ribonucleoside + phosphate  (cytosol)
   Genes: SEEE6670_RS39975
   MetaNetX MNXR3856

11. L-aspartate oxidase, EC 1.4.3.16
   L-aspartate + O2 → Hydrogen peroxide + H+ + Iminoaspartate  (cytosol)
   Genes: 910415.3.453.peg
   MetaNetX MNXR81767

12. NAD Kinase, EC 2.7.1.23
   ATP + NAD+ → ADP + H+ + NADP+  (cytosol)
   Genes: SEEE6670_RS32915
   Rhea 18632; KEGG R00104; MetaNetX MNXR101882

13. NAD kinase (dTTP), EC 2.7.1.23
   dTTP + NAD+ → dTDP + H+ + NADP+  (cytosol)
   Genes: SEEE6670_RS32915
   MetaNetX MNXR94325

14. nicotinamide-nucleotide adenylyltransferase, EC 2.7.7.1, 2.7.7.18
   ATP + H+ + NMN → NAD+ + Diphosphate  (cytosol)
   Genes: SEEE6670_RS40005
   Rhea 21363; KEGG R00137; MetaNetX MNXR95841

15. NMN phosphatase, EC 3.1.3.2
   ADP + H+ + NMN → ATP + N-Ribosylnicotinamide  (cytosol)
   Genes: SEEE6670_RS40005
   MetaNetX MNXR4644

16. Purine-Nucleoside Phosphorylase, EC 2.4.2.-, 2.4.2.1
   phosphate + N-Ribosylnicotinamide ⇌ H+ + Nicotinamide + alpha-D-Ribose 1-phosphate  (cytosol)
   Genes: SEEE6670_RS39975
   KEGG R02294; MetaNetX MNXR103048

17. nicotinamidase, EC 3.5.1.19
   H2O + Nicotinamide → Nicotinate + Ammonium  (cytosol)
   Genes: SEEE6670_RS34900
   MetaNetX MNXR83458

18. NAD(P) transhydrogenase (B-specific), EC 1.6.1.1
   NAD+ + NADPH ⇌ NADH + NADP+  (cytosol)
   Genes: SEEE6670_RS32710 or SEEE6670_RS35800 or SEEE6670_RS35805
   MetaNetX MNXR3771

Subsystem: NAD metabolism